One subsystem of bin_003 (David-Lee86/min-com-choc), a genome-scale metabolic model of an organism or community that the file does not name: 3 reactions and 5 genes.

- L-phenylalanine + 2-oxoglutarate <-> 3-phenyl-2-oxopropanoate + L-glutamate in the cytosol. L-aspartate:2-oxoglutarate aminotransferase, encoded by (bin_003_contig5_202930_204132_-) or (bin_003_contig12_85195_86415_-) or (bin_003_contig12_361412_362602_+) or (bin_003_contig11_185407_186627_+) or (bin_003_contig5_313085_314293_-).
- 3-phenyl-2-oxopropanoate + H+ -> phenylacetaldehyde + CO2 in the cytosol. Phenylpyruvate carboxy-lyase, no gene assigned.
- phenylacetaldehyde + H2O + NAD+ -> phenylacetate + NADH + 2 H+ in the cytosol. Phenylacetaldehyde:NAD+ oxidoreductase, no gene assigned.

Subsystem: L-phenylalanine degradation II (anaerobic)